iCW773_gpr_uniprot (tibbdc/ecCGL1): Glycolysis / Gluconeogenesis
Organism: Corynebacterium glutamicum ATCC 13032
18 reactions and 28 genes.
The model file names no subsystems; reactions are grouped by the subsystem or pathway that their identifiers have in BiGG, VMH, KEGG or MetaCyc, so a group may be only a fragment of its pathway.

reaction | equation | compartment | EC | gene rule | PMID
HEX1: hexokinase (D-glucose:ATP) | ATP + D-Glucose => ADP + D-Glucose 6-phosphate + H+ | cytosol | 2.7.1.2 | CGL_RS10850 | -
PGI: glucose-6-phosphate isomerase | D-Glucose 6-phosphate <=> D-Fructose 6-phosphate | cytosol | 5.3.1.9 | pgi | -
PFK: phosphofructokinase | ATP + D-Fructose 6-phosphate => ADP + D-Fructose 1,6-bisphosphate + H+ | cytosol | 2.7.1.11 | Cgl1250 | -
FBA: fructose-bisphosphate aldolase | D-Fructose 1,6-bisphosphate <=> Dihydroxyacetone phosphate + Glyceraldehyde 3-phosphate | cytosol | 4.1.2.13 | fbaA | -
TPI: triose-phosphate isomerase | Dihydroxyacetone phosphate <=> Glyceraldehyde 3-phosphate | cytosol | 5.3.1.1 | tpiA | -
GAPD: glyceraldehyde-3-phosphate dehydrogenase | Glyceraldehyde 3-phosphate + NAD+ + Phosphate <=> 3-Phospho-D-glyceroyl phosphate + H+ + NADH | cytosol | 1.2.1.12 | Cgl0937 or gap | -
PGK: phosphoglycerate kinase | 3-Phospho-D-glyceroyl phosphate + ADP <=> 3-Phospho-D-glycerate + ATP | cytosol | 2.7.2.3 | pgk | -
PGM: phosphoglycerate mutase | 3-Phospho-D-glycerate <=> D-Glycerate 2-phosphate | cytosol | 5.4.2.12 | Cgl1058 or CGL_RS11080 or CGL_RS11650 or cg3506 or CGL_RS02055 | -
ENO: enolase | D-Glycerate 2-phosphate <=> H2O + Phosphoenolpyruvate | cytosol | 4.2.1.11 | eno | -
PYK: pyruvate kinase | ADP + H+ + Phosphoenolpyruvate => ATP + Pyruvate | cytosol | 2.7.1.40 | pyk or Cgl2910 | -
PDH: pyruvate dehydrogenase | CoA + NAD+ + Pyruvate => Acetyl-CoA + CO2 + NADH | cytosol | 1.2.4.1 | CGL_RS05635 and lpdA and sucB and aceE | -
PPS: phosphoenolpyruvate synthase | ATP + H2O + Pyruvate => AMP + 2 H+ + Phosphoenolpyruvate + Phosphate | cytosol | 2.7.9.2 | Cgl0551 and Cgl0553 | -
FBP: fructose-bisphosphatase | D-Fructose 1,6-bisphosphate + H2O => D-Fructose 6-phosphate + Phosphate | cytosol | 3.1.3.11 | glpX | -
GLBRAN2: 1,4-alpha-glucan branching enzyme (glycogen -> bglycogen) | Glycogen => branching glycogen | cytosol | 2.4.1.18 | glgB | -
GLCP2: glycogen phosphorylase | branching glycogen + Phosphate => D-Glucose 1-phosphate | cytosol | 2.4.1.1 | Cgl1308 or Cgl2087 | -
GLGC: glucose-1-phosphate adenylyltransferase | ATP + D-Glucose 1-phosphate + H+ => ADPglucose + Diphosphate | cytosol | 2.7.7.27 | Cgl1118 | -
GLCS1: glycogen synthase (ADPGlc) | ADPglucose => ADP + Glycogen + H+ | cytosol | 2.4.1.21 | Cgl1117 | -
GLCP: glycogen phosphorylase | Glycogen + Phosphate => D-Glucose 1-phosphate | cytosol | 2.4.1.1 | Cgl1308 or Cgl2087 | -